output_orthofinder_from_ec042 (PaulineGHG/aucomana): UDP-N-acetylmuramoyl-pentapeptide biosynthesis III (meso-diaminopimelate containing)
Organism: an organism or community that the file does not name
6 reactions and 7 genes.

1. D-alanine:D-alanine ligase A (DALADALALIG-RXN)
   2 D-alanine + ATP -> H+ + D-alanyl-D-alanine + phosphate + ADP  (cytosol)
   Genes: (SF0089) or (SF0232)

2. UDP-N-acetylmuramoyl-L-alanyl-D-glutamyl-meso-2,6-diaminopimelate ligase (UDP-NACMURALGLDAPAALIG-RXN)
   UDP-N-acetyl-α-D-muramoyl-L-alanyl-γ-D-glutamyl-meso-2,6-diaminopimelate + ATP + D-alanyl-D-alanine -> H+ + UDP-N-acetyl-α-D-muramoyl-L-alanyl-γ-D-glutamyl-meso-2,6-diaminopimeloyl-D-alanyl-D-alanine + phosphate + ADP  (cytosol)
   Genes: SF0083

3. UDP-N-acetylmuramoylalanyl-D-glutamate--2,6-dia minopimelate ligase (UDP-NACMURALGLDAPLIG-RXN)
   UDP-N-acetyl-α-D-muramoyl-L-alanyl-D-glutamate + ATP + meso-diaminopimelate -> H+ + UDP-N-acetyl-α-D-muramoyl-L-alanyl-γ-D-glutamyl-meso-2,6-diaminopimelate + phosphate + ADP  (cytosol)
   Genes: SF0082

4. UDP-N-acetylglucosamine L-carboxyvinyltransferase (UDPNACETYLGLUCOSAMENOLPYRTRANS-RXN)
   UDP-N-acetyl-α-D-glucosamine + phosphoenolpyruvate -> UDP-N-acetyl-α-D-glucosamine-enolpyruvate + phosphate  (cytosol)
   Genes: SF3229

5. UDP-N-acetylenolpyruvoylglucosamine reductase (UDPNACETYLMURAMATEDEHYDROG-RXN)
   H+ + NADPH + UDP-N-acetyl-α-D-glucosamine-enolpyruvate -> NADP+ + UDP-N-acetyl-α-D-muramate  (cytosol)
   Genes: SF4050

6. UDP-N-acetylmuramate:alanine ligase (UDP-NACMUR-ALA-LIG-RXN)
   L-alanine + ATP + UDP-N-acetyl-α-D-muramate -> H+ + UDP-N-acetyl-α-D-muramoyl-L-alanine + phosphate + ADP  (cytosol)
   Genes: SF0088

Genes: SF0089, SF0232, SF0088, SF0083, SF0082, SF3229, SF4050